starch synthesis in an organism or community that the file does not name
Subsystem of Model Exported from COBRA Toolbox (emilpaulitz/PCM), a genome-scale metabolic model of an organism or community that the file does not name. It holds 14 reactions and 8 genes.

reaction | equation | compartment | EC | gene rule | PMID
AGPase_h_EXP_1: G1P adenylyltransferase | Adenosine 5-triphosphate + H+, proton + Glucose 1-phosphate + 0.208805 prot_G00254 + 0.227572 prot_G00627 -> Diphosphate, Pyrophosphate + ADP-Glucose | chloroplast | 2.7.7.27 | ATSah_0_1G14480 and ATSah_0_2G22800 | -
StS_h1_EXP_1: starch synthase | H2O, water + ADP-Glucose + 0.0610928 prot_G00839 -> Adenosine 5-diphosphate + H+, proton + Starch, X+1 glucose units | chloroplast | 2.4.1.21 | ATSah_0_3G10200 | -
AGPase_h_EXP_2: G1P adenylyltransferase | Adenosine 5-triphosphate + H+, proton + Glucose 1-phosphate + 0.208805 prot_G00254 + 0.225247 prot_G01385 -> Diphosphate, Pyrophosphate + ADP-Glucose | chloroplast | 2.7.7.27 | ATSah_0_1G14480 and ATSah_0_5G26720 | -
StS_h1_EXP_2: starch synthase | H2O, water + ADP-Glucose + 0.0503061 prot_G01292 -> Adenosine 5-diphosphate + H+, proton + Starch, X+1 glucose units | chloroplast | 2.4.1.21 | ATSah_0_5G30900 | -
AGPase_h_EXP_3: G1P adenylyltransferase | Adenosine 5-triphosphate + H+, proton + Glucose 1-phosphate + 0.227572 prot_G00627 + 0.220574 prot_G01320 -> Diphosphate, Pyrophosphate + ADP-Glucose | chloroplast | 2.7.7.27 | ATSah_0_2G22800 and ATSah_0_5G46910 | -
StS_h2_EXP_1: starch synthase | ADP-Glucose + Starch, X+1 glucose units + 0.0610928 prot_G00839 -> Adenosine 5-diphosphate + H+, proton + Starch, X+2 glucose units | chloroplast | 2.4.1.21 | ATSah_0_3G10200 | -
AGPase_h_EXP_4: G1P adenylyltransferase | Adenosine 5-triphosphate + H+, proton + Glucose 1-phosphate + 0.220574 prot_G01320 + 0.225247 prot_G01385 -> Diphosphate, Pyrophosphate + ADP-Glucose | chloroplast | 2.7.7.27 | ATSah_0_5G26720 and ATSah_0_5G46910 | -
StS_h2_EXP_2: starch synthase | ADP-Glucose + Starch, X+1 glucose units + 0.0503061 prot_G01292 -> Adenosine 5-diphosphate + H+, proton + Starch, X+2 glucose units | chloroplast | 2.4.1.21 | ATSah_0_5G30900 | -
AGPase_h_EXP_5: G1P adenylyltransferase | Adenosine 5-triphosphate + H+, proton + Glucose 1-phosphate + 0.208805 prot_G00254 + 0.268301 prot_P55230 -> Diphosphate, Pyrophosphate + ADP-Glucose | chloroplast | 2.7.7.27 | ATSah_0_1G14480 and At1g27680 | -
StS_h3_EXP_1: starch synthase | ADP-Glucose + Starch, X+2 glucose units + 0.0610928 prot_G00839 -> Adenosine 5-diphosphate + H+, proton + Starch, X+3 glucose units | chloroplast | 2.4.1.21 | ATSah_0_3G10200 | -
AGPase_h_EXP_6: G1P adenylyltransferase | Adenosine 5-triphosphate + H+, proton + Glucose 1-phosphate + 0.220574 prot_G01320 + 0.268301 prot_P55230 -> Diphosphate, Pyrophosphate + ADP-Glucose | chloroplast | 2.7.7.27 | ATSah_0_5G46910 and At1g27680 | -
StS_h3_EXP_2: starch synthase | ADP-Glucose + Starch, X+2 glucose units + 0.0503061 prot_G01292 -> Adenosine 5-diphosphate + H+, proton + Starch, X+3 glucose units | chloroplast | 2.4.1.21 | ATSah_0_5G30900 | -
PGM_h: Phosphoglucomutase | beta-D-glucose 6-phosphate + 0.0395666 prot_G01382 -> Glucose 1-phosphate | chloroplast | 5.4.2.2 | ATSah_0_5G50160 | -
PGM_h_REV: Phosphoglucomutase (reversible) | Glucose 1-phosphate + 0.116648 prot_G01382 -> beta-D-glucose 6-phosphate | chloroplast | 5.4.2.2 | ATSah_0_5G50160 | -

Genes: ATSah_0_1G14480, ATSah_0_2G22800, ATSah_0_5G26720, ATSah_0_5G46910, At1g27680, ATSah_0_5G50160, ATSah_0_3G10200, ATSah_0_5G30900